One subsystem of halo_metacycmodel_50 (Halo-GEM), a genome-scale metabolic model of an organism that the file does not name: 5 reactions and 5 genes.

- chorismate => 4-Hydroxybenzoate + pyruvate in the system. chorismate lyase (EC 4.1.3.40), encoded by g1847.
- 2-methoxy-6-(all-trans-octaprenyl)phenol + NADPH + oxygen + H+ => NADP+ + 2-methoxy-6-all trans-octaprenyl-1,4-benzoquinol + H2O in the system. 2-methoxy-6-(all-trans-octaprenyl)phenol 4-hydroxylase;2-octaprenyl-6-methoxyphenol hydroxylase, encoded by g1955.
- 2-methoxy-6-all trans-octaprenyl-1,4-benzoquinol + S-Adenosyl-L-methionine => S-adenosyl-L-homocysteine + 6-methoxy-3-methyl-2-all-trans-octaprenyl-1,4-benzoquinol + H+ in the system. 2-octaprenyl-6-methoxy-1,4-benzoquinone methylase (EC 2.1.1.201), encoded by g1193.
- A(H2) + 6-methoxy-3-methyl-2-all-trans-octaprenyl-1,4-benzoquinol + oxygen => an oxidized electron carrier + 3-demethylubiquinol-8 + H2O in the system. 2-octaprenyl-3-methyl-6-methoxy-1,4-benzoquinol hydroxylase;5-demethoxyubiquinol-8 5-hydroxylase (EC 1.14.99.60), encoded by g2662.
- 3-demethylubiquinol-8 + S-Adenosyl-L-methionine => S-adenosyl-L-homocysteine + ubiquinol-8 + H+ in the system. 3-demethylubiquinone-8 3-O-methyltransferase (EC 2.1.1.64), encoded by g3884.

Subsystem: ubiquinol-8 biosynthesis (eukaryotic)